Linoleate metabolism in Homo sapiens
Subsystem of Generic genome-scale metabolic model of Homo sapiens (QuantitativeBiology/ai-hackathon-humangem), a genome-scale metabolic model of Homo sapiens. It holds 35 reactions and 59 genes.

reaction | equation | compartment | EC | gene rule | PMID
linoleate:oxygen 9-oxidoreductase | linoleate + O2 => 9(S)-HPODE | cytosol | - | - | -
prostaglandin-endoperoxide synthase (9(S)-HPODE) | 9(S)-HPODE + H+ + NADPH <=> 9-hydroxyoctadecadienoate + H2O + NADP+ | cytosol | 1.14.99.1 | PTGS2 or PTGS1 | -
linoleate:oxygen 11S-oxidoreductase | linoleate + O2 => 11-HpODE | cytosol | 1.13.11.45 | - | 11686005
Linoleate:oxygen 13-oxidoreductase | linoleate + O2 => 13(S)-HPODE | cytosol | 1.13.11.12, 1.13.11.33 | ALOX15 or ALOX15B | -
glutathione peroxidase (13(S)-HPODE) | 13(S)-HPODE + H+ + NADPH => 13(S)-HODE + H2O + NADP+ | cytosol | 1.11.1.9 | GPX7 or PRDX6 or GPX8 or GPX4 or GPX2 or GPX6 or GPX3 or GPX5 or GPX1 | -
13(S)-HPODE hydrolysis | 13(S)-HPODE + H2O <=> 4-hydroperoxy-2-nonenal + nonanoic acid | cytosol | - | - | 11408659, 11686005
4-hydroperoxy-2-nonenal to 4-oxo-2-nonenal conversion | 4-hydroperoxy-2-nonenal <=> 4-oxo-2-nonenal + H2O | cytosol | - | - | 11408659, 11686005
1-hydroperoxy-8-carboxyoctyl-3,4... to 4-oxo-2-nonenal conversion | 1-hydroperoxy-8-carboxyoctyl-3,4-epoxynon-(2E)-enyl-ether <=> 4-oxo-2-nonenal + azelaic acid + 3 H+ | cytosol | - | - | 11686005, 11408659
1-hydroperoxy-8-carboxyoctyl-3,4... to 3,4-epoxynonanal conversion | 1-hydroperoxy-8-carboxyoctyl-3,4-epoxynon-(2E)-enyl-ether <=> 3,4-epoxynonanal + azelaic acid + H+ | cytosol | - | - | 11686005, 11408659
3,4-epoxynonanal to 4-hydroxy-2-nonenal conversion | 3,4-epoxynonanal <=> 4-hydroxy-2-nonenal | cytosol | - | - | 11686005, 11408659
13(S)-HPODE to 13-oxy-radical-octadecadienoate conversion | 13(S)-HPODE + ferricytochrome C + H+ <=> 13-oxy-radical-octadecadienoate + ferrocytochrome C + H2O | cytosol | - | - | -
13-oxo-(9Z,11E)-tridecadienoate to 13-oxy-radical-octadecadienoate conversion | 13-oxo-(9Z,11E)-tridecadienoate + pentyl radical <=> 13-oxy-radical-octadecadienoate | cytosol | - | - | 11742529
12,13-epoxylinoleic acid-radical to 13-oxy-radical-octadecadienoate conversion | 12,13-epoxylinoleic acid-radical <=> 13-oxy-radical-octadecadienoate | cytosol | - | - | 11742529
12,13-epoxy-9-alkoxy-(10E)... to 12,13-epoxy-9-hydroperoxy... conversion | 12,13-epoxy-9-alkoxy-(10E)-octadecenoate + ferricytochrome C + H2O <=> 12,13-epoxy-9-hydroperoxy-(10E)-octadecenoate + ferrocytochrome C + H+ | cytosol | - | - | -
12,13-epoxy-9-hydroperoxy... to 12,13-epoxylinoleic acid-radical conversion | 12,13-epoxy-9-hydroperoxy-(10E)-octadecenoate + monodehydroascorbate <=> 12,13-epoxylinoleic acid-radical + ascorbate + O2 | cytosol | - | - | 11742529
unspecific monooxygenase (linoleate) | H+ + linoleate + NADPH + O2 => 9(10)-EpOME + H2O + NADP+ | cytosol | 1.14.14.1 | CYP3A43 or CYP2D6 or CYP3A5 or CYP2E1 or CYP2J2 or CYP1B1 or CYP2C9 or CYP2C8 or CYP1A1 or CYP1A2 or CYP4B1 or CYP2U1 or CYP3A4 or CYP2C19 or CYP2S1 or CYP4F11 or CYP4Z1 or CYP4F12 or CYP4F8 or CYP2B6 or CYP2F1 or CYP2A13 or CYP2A7 or CYP2A6 | -
9(10)-EpOME hydrolase | 9(10)-EpOME + H2O <=> 9,10-hydroxyoctadec-12(Z)-enoate | cytosol | 3.3.2.9, 3.3.2.10 | EPHX2 or EPHX1 | 10933884
glucuronosyltransferase (9,10-hydroxyoctadec-12(Z)-enoate) | 9,10-hydroxyoctadec-12(Z)-enoate + UDP-glucuronate <=> 9-hydroxy-10-O-D-glucuronoside-(12Z)-octadecenoate + H+ + UDP | cytosol | 2.4.1.17 | UGT2B10 or UGT2A3 or UGT2B28 or UGT3A1 or UGT2B4 or UGT1A6 or UGT3A2 or UGT2B7 or UGT2A1 or UGT2B15 or UGT2B17 or UGT2B11 or UGT1A5 or UGT1A9 or UGT1A1 or UGT1A8 or UGT1A10 or UGT1A3 or UGT1A7 or UGT1A4 | 10933884
glucuronosyltransferase (10-hydroxy-octadec-(12Z)-enoate-9-beta-D-glucuronide) | 10-hydroxy-octadec-(12Z)-enoate-9-beta-D-glucuronide + H+ + UDP <=> 9,10-hydroxyoctadec-12(Z)-enoate + UDP-glucuronate | cytosol | 2.4.1.17 | UGT2B10 or UGT2A3 or UGT2B28 or UGT3A1 or UGT2B4 or UGT1A6 or UGT3A2 or UGT2B7 or UGT2A1 or UGT2B15 or UGT2B17 or UGT2B11 or UGT1A5 or UGT1A9 or UGT1A1 or UGT1A8 or UGT1A10 or UGT1A3 or UGT1A7 or UGT1A4 | 10933884
glucuronosyltransferase (12,13-hydroxyoctadec-9(z)-enoate) | 12,13-hydroxyoctadec-9(z)-enoate + UDP-glucuronate <=> 12-hydroxy-13-O-D-glucuronoside-octadec-(9Z)-enoate + H+ + UDP | cytosol | 2.4.1.17 | UGT2B10 or UGT2A3 or UGT2B28 or UGT3A1 or UGT2B4 or UGT1A6 or UGT3A2 or UGT2B7 or UGT2A1 or UGT2B15 or UGT2B17 or UGT2B11 or UGT1A5 or UGT1A9 or UGT1A1 or UGT1A8 or UGT1A10 or UGT1A3 or UGT1A7 or UGT1A4 | 10933884
glucuronosyltransferase (12,13-hydroxyoctadec-9(z)-enoate) | 12,13-hydroxyoctadec-9(z)-enoate + UDP-glucuronate <=> 12-O-D-glucuronoside-13-hydroxyoctadec-(9Z)-enoate + H+ + UDP | cytosol | 2.4.1.17 | UGT2B10 or UGT2A3 or UGT2B28 or UGT3A1 or UGT2B4 or UGT1A6 or UGT3A2 or UGT2B7 or UGT2A1 or UGT2B15 or UGT2B17 or UGT2B11 or UGT1A5 or UGT1A9 or UGT1A1 or UGT1A8 or UGT1A10 or UGT1A3 or UGT1A7 or UGT1A4 | 10933884
unspecific monooxygenase (linoleate) | H+ + linoleate + NADPH + O2 => 9(10)-EpOME + H2O + NADP+ | endoplasmic reticulum | 1.14.14.1 | CYP3A43 or CYP2D6 or CYP3A5 or CYP2E1 or CYP2J2 or CYP1B1 or CYP2C9 or CYP2C8 or CYP1A1 or CYP1A2 or CYP4B1 or CYP2U1 or CYP3A4 or CYP2C19 or CYP2S1 or CYP4F11 or CYP4Z1 or CYP4F12 or CYP4F8 or CYP2B6 or CYP2F1 or CYP2A13 or CYP2A7 or CYP2A6 | -
9(10)-EpOME hydrolase | 9(10)-EpOME + H2O <=> 9,10-hydroxyoctadec-12(Z)-enoate | endoplasmic reticulum | 3.3.2.9, 3.3.2.10 | EPHX2 or EPHX1 | 10933884
glucuronosyltransferase (9,10-hydroxyoctadec-12(Z)-enoate) | 9,10-hydroxyoctadec-12(Z)-enoate + UDP-glucuronate => 9-hydroxy-10-O-D-glucuronoside-(12Z)-octadecenoate + H+ + UDP | endoplasmic reticulum | 2.4.1.17 | UGT2B10 or UGT2A3 or UGT2B28 or UGT3A1 or UGT2B4 or UGT1A6 or UGT3A2 or UGT2B7 or UGT2A1 or UGT2B15 or UGT2B17 or UGT2B11 or UGT1A5 or UGT1A9 or UGT1A1 or UGT1A8 or UGT1A10 or UGT1A3 or UGT1A7 or UGT1A4 | 10933884
glucuronosyltransferase (9,10-hydroxyoctadec-12(Z)-enoate) | 9,10-hydroxyoctadec-12(Z)-enoate + UDP-glucuronate => 10-hydroxy-octadec-(12Z)-enoate-9-beta-D-glucuronide + H+ + UDP | endoplasmic reticulum | 2.4.1.17 | UGT2B10 or UGT2A3 or UGT2B28 or UGT3A1 or UGT2B4 or UGT1A6 or UGT3A2 or UGT2B7 or UGT2A1 or UGT2B15 or UGT2B17 or UGT2B11 or UGT1A5 or UGT1A9 or UGT1A1 or UGT1A8 or UGT1A10 or UGT1A3 or UGT1A7 or UGT1A4 | 10933884
unspecific monooxygenase (linoleate) | H+ + linoleate + NADPH + O2 => 12(13)-EpOME + H2O + NADP+ | cytosol | 1.14.14.1 | CYP3A43 or CYP2D6 or CYP3A5 or CYP2E1 or CYP2J2 or CYP1B1 or CYP2C9 or CYP2C8 or CYP1A1 or CYP1A2 or CYP4B1 or CYP2U1 or CYP3A4 or CYP2C19 or CYP2S1 or CYP4F11 or CYP4Z1 or CYP4F12 or CYP4F8 or CYP2B6 or CYP2F1 or CYP2A13 or CYP2A7 or CYP2A6 | -
microsomal epoxide hydrolase (12(13)-EpOME) | 12(13)-EpOME + H2O <=> 12,13-hydroxyoctadec-9(z)-enoate | cytosol | 3.3.2.9, 3.3.2.10 | EPHX2 or EPHX1 | 10933884
unspecific monooxygenase (linoleate) | H+ + linoleate + NADPH + O2 => 12(13)-EpOME + H2O + NADP+ | endoplasmic reticulum | 1.14.14.1 | CYP3A43 or CYP2D6 or CYP3A5 or CYP2E1 or CYP2J2 or CYP1B1 or CYP2C9 or CYP2C8 or CYP1A1 or CYP1A2 or CYP4B1 or CYP2U1 or CYP3A4 or CYP2C19 or CYP2S1 or CYP4F11 or CYP4Z1 or CYP4F12 or CYP4F8 or CYP2B6 or CYP2F1 or CYP2A13 or CYP2A7 or CYP2A6 | -
microsomal epoxide hydrolase (12(13)-EpOME) | 12(13)-EpOME + H2O <=> 12,13-hydroxyoctadec-9(z)-enoate | endoplasmic reticulum | 3.3.2.9, 3.3.2.10 | EPHX2 or EPHX1 | 10933884
glucuronosyltransferase (12,13-hydroxyoctadec-9(z)-enoate) | 12,13-hydroxyoctadec-9(z)-enoate + UDP-glucuronate => 12-hydroxy-13-O-D-glucuronoside-octadec-(9Z)-enoate + H+ + UDP | endoplasmic reticulum | 2.4.1.17 | UGT2B10 or UGT2A3 or UGT2B28 or UGT3A1 or UGT2B4 or UGT1A6 or UGT3A2 or UGT2B7 or UGT2A1 or UGT2B15 or UGT2B17 or UGT2B11 or UGT1A5 or UGT1A9 or UGT1A1 or UGT1A8 or UGT1A10 or UGT1A3 or UGT1A7 or UGT1A4 | 10933884
glucuronosyltransferase (12,13-hydroxyoctadec-9(z)-enoate) | 12,13-hydroxyoctadec-9(z)-enoate + UDP-glucuronate => 12-O-D-glucuronoside-13-hydroxyoctadec-(9Z)-enoate + H+ + UDP | endoplasmic reticulum | 2.4.1.17 | UGT2B10 or UGT2A3 or UGT2B28 or UGT3A1 or UGT2B4 or UGT1A6 or UGT3A2 or UGT2B7 or UGT2A1 or UGT2B15 or UGT2B17 or UGT2B11 or UGT1A5 or UGT1A9 or UGT1A1 or UGT1A8 or UGT1A10 or UGT1A3 or UGT1A7 or UGT1A4 | 10933884
12,13-epoxy-9-alkoxy-(10E)-octadecenoate to octanoate radical conversion | 12,13-epoxy-9-alkoxy-(10E)-octadecenoate + H+ <=> octanoate radical + trans-4,5-epoxy-(2E)-decenal | cytosol | - | - | 11742529
12,13-epoxy-9-alkoxy-(10E)-octadecenoate hydrolysis | 12,13-epoxy-9-alkoxy-(10E)-octadecenoate + H2O => 9,10-12,13-diepoxy-octadecanoate + hydroxide | cytosol | - | - | 11686005, 11408659
9,10-12,13-diepoxy-octadecanoate to 1-hydroperoxy-8-carboxyoctyl... conversion | 9,10-12,13-diepoxy-octadecanoate + O2 => 1-hydroperoxy-8-carboxyoctyl-3,4-epoxynon-(2E)-enyl-ether | cytosol | - | - | 11686005, 11408659
enoyl-CoA hydratase (9,10-12,13-diepoxy-octadecanoate) | 9,10-12,13-diepoxy-octadecanoate => 12,13-epoxy-9-alkoxy-(10E)-octadecenoate + H+ | cytosol | 4.2.1.17 | - | 11408659, 11686005

Genes: PTGS2, PTGS1, ALOX15, ALOX15B, GPX7, PRDX6, GPX8, GPX4, GPX2, GPX6, GPX3, GPX5, GPX1, CYP3A43, CYP2D6, CYP3A5, CYP2E1, CYP2J2, CYP1B1, CYP2C9, CYP2C8, CYP1A1, CYP1A2, CYP4B1, CYP2U1, CYP3A4, CYP2C19, CYP2S1, CYP4F11, CYP4Z1, CYP4F12, CYP4F8, CYP2B6, CYP2F1, CYP2A13, CYP2A7, CYP2A6, EPHX2, EPHX1, UGT2B10, UGT2A3, UGT2B28, UGT3A1, UGT2B4, UGT1A6, UGT3A2, UGT2B7, UGT2A1, UGT2B15, UGT2B17, UGT2B11, UGT1A5, UGT1A9, UGT1A1, UGT1A8, UGT1A10, UGT1A3, UGT1A7, UGT1A4